One subsystem of Synechocystis sp. PCC 6803 (krotlkpt/syn6803), a genome-scale metabolic model of Synechocystis sp. PCC 6803: 5 reactions and 8 genes.
The model file names no subsystems; reactions are grouped by the subsystem or pathway that their identifiers have in BiGG, VMH, KEGG or MetaCyc, so a group may be only a fragment of its pathway.

1. SS0001, EC 2.4.1.213
   sn-Glycerol 3-phosphate_cyt + ADP-glucose_cyt => 2-(beta-D-Glucosyl)-sn-glycerol 3-phosphate_cyt + ADP_cyt  (cytosol)
   Genes: sll1566
   KEGG R05328; MetaNetX MNXR109486, MNXR188115

2. SS0002, EC 3.1.3.69
   2-(beta-D-Glucosyl)-sn-glycerol 3-phosphate_cyt + H2O_cyt => Orthophosphate_cyt + 2-(beta-D-Glucosyl)-sn-glycerol_cyt  (cytosol)
   Genes: slr0746
   KEGG R05791; MetaNetX MNXR109839, MNXR100129

3. ST0005, EC 2.4.1.1
   Orthophosphate_cyt + Glycogen_cyt => D-Glucose 1-phosphate_cyt + Glycogen granule_cyt_b  (cytosol)
   Genes: sll1356 or slr1367
   KEGG R02111; MetaNetX MNXR147516

4. ST0003, EC 2.4.1.18
   Glycogen granule_cyt_b + Amylose_cyt => Glycogen_cyt  (cytosol)
   Genes: sll0158 or sll0735
   KEGG R02110; MetaNetX MNXR147514

5. ST0002, EC 2.4.1.21
   ADP-glucose_cyt => ADP_cyt + Amylose_cyt  (cytosol)
   Genes: sll1393 or sll0945
   KEGG R02421; MetaNetX MNXR154671

Genes: sll1566, slr0746, sll1393, sll0945, sll0158, sll0735, sll1356, slr1367

Subsystem: Starch and sucrose metabolism